Fatty acid oxidation in Cutibacterium acnes HL038PA1
Subsystem of AGORA2 Cutibacterium acnes HL038PA1, a genome-scale metabolic model of Cutibacterium acnes HL038PA1, version 2.01. It holds 3 reactions and 4 genes.

- H2O + O-Acylcarnitine <=> R total + L-Carnitine + H+ in the cytosol. O-Acylcarnitine acylhydrolase, encoded by WP_002518421.1.
- acyl carrier protein + Acetyl-CoA <=> Acetyl-ACP + CoA in the cytosol. Acetyl Coenzyme A Acp Transacylase (EC 2.3.1.38), encoded by HMPREF9583_RS04090 and HMPREF9583_RS04100.
- acyl carrier protein + Malonyl-CoA <=> CoA + Malonyl-[acyl-carrier protein] in the cytosol. Malonyl Coenzyme A-Acp Transacylase (EC 2.3.1.85), encoded by HMPREF9583_RS04085.

Genes: WP_002518421.1, HMPREF9583_RS04090, HMPREF9583_RS04100, HMPREF9583_RS04085